Cardiolipin Biosynthesis CL(a-13:0/i-22:0/23:0/24:0) (SMP0487469)

Organism: Homo sapiens
Category: Metabolite Pathway / Metabolic

Summary:
Cardiolipin (CL) is an important component of the inner mitochondrial membrane where it constitutes about 20% of the total lipid composition. It is essential for the optimal function of numerous enzymes that are involved in mitochondrial energy metabolism (Wikipedia). Cardiolipin biosynthesis occurs mainly in the mitochondria, but there also exists an alternative synthesis route for CDP-diacylglycerol that takes place in the endoplasmic reticulum. This second route may supplement this pathway. All membrane-localized enzymes are coloured dark green in the image. First, dihydroxyacetone phosphate (or glycerone phosphate) from glycolysis is used by the cytosolic enzyme glycerol-3-phosphate dehydrogenase [NAD(+)] to synthesize sn-glycerol 3-phosphate. Second, the mitochondrial outer membrane enzyme glycerol-3-phosphate acyltransferase esterifies an acyl-group to the sn-1 position of sn-glycerol 3-phosphate to form 1-acyl-sn-glycerol 3-phosphate (lysophosphatidic acid or LPA). Third, the enzyme 1-acyl-sn-glycerol-3-phosphate acyltransferase converts LPA into phosphatidic acid (PA or 1,2-diacyl-sn-glycerol 3-phosphate) by esterifying an acyl-group to the sn-2 position of the glycerol backbone. PA is then transferred to the inner mitochondrial membrane to continue cardiolipin synthesis. Fourth, magnesium-dependent phosphatidate cytidylyltransferase catalyzes the conversion of PA into CDP-diacylglycerol. Fifth, CDP-diacylglycerol--glycerol-3-phosphate 3-phosphatidyltransferase synthesizes phosphatidylglycerophosphate (PGP). Sixth, phosphatidylglycerophosphatase and protein-tyrosine phosphatase dephosphorylates PGP to form phosphatidylglycerol (PG). Last, cardiolipin synthase catalyzes the synthesis of cardiolipin by transferring a phosphatidyl group from a second CDP-diacylglycerol to PG. It requires a divalent metal cation cofactor.

Reactions among these elements:
1. Dihydroxyacetone phosphate + NADH => Glycerol 3-phosphate + NAD; catalysed by Glycerol-3-phosphate dehydrogenase [NAD(+)], cytoplasmic (GPD1)
2. Anteisotridecanoyl-CoA + Glycerol 3-phosphate => Coenzyme A + LysoPA(a-13:0/0:0); catalysed by Glycerol-3-phosphate acyltransferase (GPAM)
3. LysoPA(a-13:0/0:0) + Isodocosanoyl-CoA => PA(a-13:0/i-22:0) + Coenzyme A; catalysed by 1-Acyl-sn-glycerol-3-phosphate acyltransferase epsilon (AGPAT5)
4. Cytidine triphosphate + PA(a-13:0/i-22:0) => Pyrophosphate + CDP-DG(a-13:0/i-22:0); catalysed by Phosphatidate cytidylyltransferase 2 (CDS2)
5. CDP-DG(a-13:0/i-22:0) + Glycerol 3-phosphate => PGP(a-13:0/i-22:0) + Cytidine monophosphate; catalysed by CDP-diacylglycerol--glycerol-3-phosphate 3-phosphatidyltransferase, mitochondrial (PGS1)

Proteins:
Glycerol-3-phosphate dehydrogenase [NAD(+)], cytoplasmic (GPD1, P21695); 1-Acyl-sn-glycerol-3-phosphate acyltransferase epsilon (AGPAT5, Q9NUQ2); Phosphatidate cytidylyltransferase 2 (CDS2, O95674); CDP-diacylglycerol--glycerol-3-phosphate 3-phosphatidyltransferase, mitochondrial (PGS1, Q32NB8); Phosphatidylglycerophosphatase and protein-tyrosine phosphatase 1 (PTPMT1, Q8WUK0); Cardiolipin synthase (CRLS1, Q9UJA2); Glycerol-3-phosphate acyltransferase

Genes in the diagram:
GPAM

Metabolites:
Anteisotridecanoyl-CoA; CDP-DG(a-13:0/i-22:0); Coenzyme A; Cytidine monophosphate; Cytidine triphosphate; Dihydroxyacetone phosphate; Glycerol 3-phosphate; Hydrogen Ion; Isodocosanoyl-CoA; LysoPA(a-13:0/0:0); NAD; NADH; PA(a-13:0/i-22:0); PG(16:0/16:0); PGP(a-13:0/i-22:0); Phosphate; Pyrophosphate; Water

References:
PMID 16678169, PMID 21173190, PMID 22409430, PMID 16460752, PMID 18238778, PMID 24549054, PMID 7772607, PMID 14702039, PMID 17974005